Reactions with no subsystem in Streptococcus mutans OMZ175
Subsystem of 857099.9 (emmamglass/PATHGENN), a genome-scale metabolic model of Streptococcus mutans OMZ175. It holds 133 reactions and 146 genes.
The model names genes by KEGG entries, such as smu:SMU_1543. These are probably homologs, not this organism's own genes.

reaction | equation | compartment | EC | gene rule | PMID
rxn15043_c: (Deoxyribonucleotide)n:5'-phospho-(deoxyribonucleotide)m ligase (AMP-forming, NMN-forming) | NAD + DNA 5'-phosphate ⇌ AMP + Nicotinamide ribonucleotide + DNA | cytosol | 6.5.1.2 | smu:SMU_1543 or rum:CK1_05510 | -
rxn15042_c: (Deoxyribonucleotide)n:5'-phospho-(deoxyribonucleotide)m ligase (AMP-forming) | DNA 5'-phosphate + ATP ⇌ PPi + AMP + DNA | cytosol | 6.5.1.1 | phh:AFB00_26510 or mgos:DIU38_006105 | -
rxn02875_c: N-Acetylmuramoyl-Ala amidohydrolase | N-Acetylmuramoyl-Ala + H2O ⇌ N-Acetyl-D-muramoate + L-Alanine | cytosol | 3.5.1.28 | smc:SmuNN2025_1295 or sang:SAIN_1206 or sub:SUB0705 or srq:SR187_6300 or aoe:Clos_2439 or stn:STND_1949 or scg:SCI_1345 | -
rxn05296_c: Protein synthesis (B. subtilis) | 0.4928 L-Glutamate + 0.7723 Glycine + 0.5051 L-Alanine + 0.6114 L-Lysine + 0.2801 L-Aspartate + 0.3653 L-Arginine + 0.4928 L-Glutamine + 0.4091 L-Serine + 0.2145 L-Methionine + 0.1028 L-Tryptophan + 0.3329 L-Phenylalanine + 0.2097 L-Tyrosine + 0.1073 L-Cysteine + 0.6555 L-Leucine + 0.1546 L-Histidine + 0.3041 L-Proline + 0.2801 L-Asparagine + 0.5807 L-Valine + 0.3526 L-Threonine + 0.5107 L-Isoleucine ⇌ Protein | cytosol | - | - | -
rxn05787_c: rxn05787 | Protein ⇌ L-Glutamyl-tRNA-Glu | cytosol | - | - | -
rxn31475_c: L Glutamate Trna Glu Ligase Amp Forming | 33 ATP + 26 L-Glutamate + 12 tRNA-Glu ⇌ 22 PPi + 43 AMP + 39 H+ + 6 L-Glutamyl-tRNA-Glu | cytosol | - | - | -
rxn13032_c: Glutamyl-tRNA synthetase, mitochondrial | ATP + L-Glutamate ⇌ PPi + AMP + L-Glutamyl-tRNA-Glu | cytosol | - | - | -
rxn31601_c: Protein Synthesis C | 1.527 L-Glutamate + 0.044 Glycine + 1.153 L-Alanine + 5.7e-05 L-Lysine + 0.414 L-Aspartate + 0.096 L-Arginine + 0.612 L-Serine + 0.123 L-Methionine + 0.004 L-Tryptophan + 0.313 L-Phenylalanine + 0.244 L-Tyrosine + 1.509 L-Leucine + 0.091 L-Histidine + 0.762 L-Proline + 0.249 L-Valine + 0.175 L-Threonine + 0.464 L-Isoleucine + 0.031 L-Cystine ⇌ Protein | cytosol | - | - | -
protein_rxn: Protein biosynthesis | 0.5 L-Alanine + 0.25 L-Arginine + 0.5 L-Asparagine + 0.5 L-Aspartate + 0.05 L-Cysteine + 0.25 L-Glutamine + 0.5 L-Glutamate + 0.5 Glycine + 0.05 L-Histidine + 0.5 L-Isoleucine + 0.5 L-Leucine + 0.5 L-Lysine + 0.25 L-Methionine + 0.5 L-Phenylalanine + 0.25 L-Proline + 0.5 L-Serine + 0.5 L-Threonine + 0.05 L-Tryptophan + 0.25 L-Tyrosine + 0.5 L-Valine + H2O + 20 ATP → Protein biosynthesis + 20 ADP + 20 Phosphate | cytosol | - | - | -
biomass_GmPos: Biomass Reaction | 0.4 Protein biosynthesis + 0.15 RNA transcription + 0.05 DNA replication + 0.05 Lipid + 0.2 Cell Wall polymer + 0.2 Cofactor Pool + 20 H2O + 20 ATP → Biomass + 20 ADP + 20 Phosphate | cytosol | - | - | -
rxn34626_c: (S)-2-Acetolactate pyruvate-lyase (carboxylating) | 2-Hydroxyethyl-ThPP + Pyruvate ⇌ TPP + (2S)-2-hydroxy-2-methyl-3-oxobutanoate | cytosol | 2.2.1.6 | smut:SMUGS5_06480 or smu:SMU_232 or smu:SMU_231 | -
rxn31792_c: (S)-2-Aceto-2-hydroxybutanoate pyruvate-lyase (carboxylating) | 2-Oxobutyrate + 2-Hydroxyethyl-ThPP ⇌ 2-Aceto-2-hydroxybutanoate + TPP | cytosol | 2.2.1.6 | smut:SMUGS5_06480 or smu:SMU_232 or smu:SMU_231 | -
rxn33391_c: 2-Acetolactate pyruvate-lyase (carboxylating) | Pyruvate + 2-Hydroxyethyl-ThPP ⇌ TPP + ALCTT | cytosol | 2.2.1.6 | smut:SMUGS5_06480 or smu:SMU_232 or smu:SMU_231 | -
rxn01684_c: Purine-Nucleoside:Phosphate Ribosyltransferase | Purine + Ribose 1-phosphate → Nebularine + Phosphate | cytosol | 2.4.2.1 | smu:SMU_1227 or smc:SmuNN2025_0824 | -
rxn34789_c: glutathione-disulfide reductase | NADH + H+ + Oxidized glutathione ⇌ NAD + 2 GSH | cytosol | 1.8.1.7 | smu:SMU_838 or smj:SMULJ23_0118 | -
rxn04897_c: 2-(S-Glutathionyl)acetyl chloride:glutathione R-transferase | GSH + 2-(S-Glutathionyl)acetyl chloride ⇌ 2-(S-Glutathionyl)acetyl glutathione | cytosol | 2.5.1.18 | - | -
rxn15833_c: 2-dehydro-L-idonate:NADP+ 5-oxidoreductase | 2-Dehydro-D-galactonate + NADP ⇌ 2,5-diketo-D-gluconate + NADPH + H+ | cytosol | 1.1.1.274 | sga:GALLO_0699 or smut:SMUGS5_02995 or sub:SUB0903 or too:C7K38_01435 or sace:GIY23_21310 or ain:Acin_1054 or sang:SAIN_1044 | -
rxn32810_c: 3'(2'),5'-BISPHOSPHATE-NUCLEOTIDASE-RXN | Adenosine 3-5-bisphosphate + H2O → Phosphate + AMP | cytosol | 3.1.3.7 | ssg:Selsp_1150 or roc:HF520_08895 or smu:SMU_1297 or kst:KSMBR1_2007 or dat:HRM2_10850 | -
rxn00265_c: Citrate Oxaloacetate-Lyase (Forming Acetate From The Pro-S Carboxymethyl Group Of Citrate) | Citrate ⇌ Acetate + Oxaloacetate | cytosol | 4.1.3.6 | smu:SMU_1020 or smu:SMU_1019 or smu:SMU_1021 | -
rxn33241_c: O3-Acetyl-L-serine acetate-lyase (adding hydrogen sulfide) | H2S2O3 + O-Acetyl-L-serine + trdrd ⇌ Acetate + H+ + Sulfite + L-Cysteine + trdox | cytosol | 2.5.1.47, 2.5.1.49 | smu:SMU_496 or smc:SmuNN2025_0871 | -
rxn06694_c: Acetate:citrate-(pro-3S)-lyase(thiol-form) ligase (AMP-forming) | Citrate (pro-3S)-lyase (thiol form) + ATP + Acetate ⇌ Citrate (pro-3S)-lyase (acetyl form) + PPi + AMP + H+ | cytosol | 6.2.1.22 | smj:SMULJ23_1021 | -
rxn31408_c: Hydrogen Sulfide Nadp Oxidoreductase | 3 H2O + NADP + H2S ⇌ NADPH + 5 H+ + Sulfite | cytosol | - | kko:Kkor_0726 | -
rxn32907_c: O-Succinylhomoserine (Thiol)-Lyase | L-Cysteine + O-Succinyl-L-homoserine → Cystathionine + Succinate + H+ | cytosol | 2.5.1.48 | smu:SMU_1675 | -
rxn39103_c: O4 Succinyl L Homoserine Hydrogen Sulfide S 3 Amino 3 Carboxypropyl Transferase; O Succinyl L Homoserine Succinate Lyase Adding Hydrogen Sulfide | Thioether + O-Succinyl-L-homoserine ⇌ Succinate + Homocysteine | cytosol | - | smu:SMU_1675 | -
rxn09180_c: protoporphyrinogen oxidase (anaerobic) | 3 Fumarate + ProtoporphyrinogenIX ⇌ 3 Succinate + Protoporphyrin | cytosol | 1.3.3.4 | - | -
rxn12990_c: Ferrochelatase, mitochondrial | Protoporphyrin ⇌ Heme | cytosol | - | - | -
rxn10089_c: biotin synthase (ala-L producing) | L-Cysteine + Dethiobiotin → L-Alanine + 2 H+ + BIOT | cytosol | - | - | -
cofactor_rxn: Cofactor Pool | 0.005 BIOT + 0.005 PAN + 0.005 Pyridoxol + 0.005 Folate + 0.005 Nicotinamide + 0.005 ABEE + 0.005 Riboflavin + 0.005 Thiamin + 0.005 Co2+ + 0.005 Mn2+ + 0.005 Mg + 0.005 Na+ + 0.005 Ca2+ + 0.005 Fe2+ + 0.005 K+ + 0.005 Cl- + 0.005 Acetyl-CoA + 0.0005 CoA + 0.0005 FAD + 0.005 NAD + 0.005 NADH + 0.005 NADP + 0.005 NADPH + 0.005 ATP + 0.005 ADP + 0.5 Phosphate + 0.005 PPi + 0.005 GTP + 0.005 GDP → Cofactor Pool | cytosol | - | - | -
rxn32605_c: dTDPglucose 4-epimerase | dTDPglucose ⇌ dTDP-galactose | cytosol | 5.1.3.2 | smu:SMU_888 or pya:PYCH_12610 or smj:SMULJ23_1808 | -
rxn14401_c: acyl-ACP:sn-glycerol-3-phosphate 1-O-acyltransferase | Acyl-[acyl-carrier protein] + Glycerol-3-phosphate ⇌ 1-Acyl-sn-glycerol 3-phosphate + ACP | cytosol | 2.3.1.15 | smu:SMU_1211 or smc:SmuNN2025_0022 | -
rxn14402_c: acyl-ACP:1-acyl-sn-glycerol-3-phosphate 2-O-acyltransferase | 1-Acyl-sn-glycerol 3-phosphate + Acyl-[acyl-carrier protein] ⇌ 1,2-diacyl-sn-glycerol 3-phosphate + ACP | cytosol | 2.3.1.51 | smu:SMU_624 | -
rxn07123_c: glycoprotein-phosphatidylinositol phosphatidohydrolase | H2O ⇌ 1,2-diacyl-sn-glycerol 3-phosphate | cytosol | 3.1.4.50 | - | -
rxn10109_c: Phosphatidic acid synthase (Ecoli) | Glycerol-3-phosphate + 0.04 Myristoyl-ACP + Octadecenoyl-ACP + 0.14 Hexadecenoyl-ACP + 0.72 Palmitoyl-ACP + 0.1 Tetradecenoyl-ACP ⇌ 1,2-diacyl-sn-glycerol 3-phosphate + 2 ACP | cytosol | - | - | -
rxn09428_c: fatty-acyl-ACP synthase (n-C18:0ACP), mitochondrial | Palmitoyl-ACP + 2 NADPH + 2 H+ + Malonyl-acyl-carrierprotein- ⇌ Octadecanoyl-ACP + H2O + 2 NADP + CO2 + ACP | cytosol | - | - | -
rxn11310_c: rxn11310 | 15 NADPH + 15 H+ + 8 Malonyl-acyl-carrierprotein- + Acyl-[acyl-carrier protein] ⇌ Octadecenoyl-ACP + 8 H2O + 15 NADP + 8 CO2 + 8 ACP | cytosol | - | - | -
rxn08547_c: glycerol-3-phosphate acyltransferase (C14:0) | Glycerol-3-phosphate + Myristoyl-ACP ⇌ 1-tetradecanoyl-sn-glycerol 3-phosphate + ACP | cytosol | 2.3.1.15 | - | -
rxn09434_c: fatty-acyl-ACP synthase (n-C14:1ACP), mitochondrial | 3 NADPH + O2 + 2 H+ + Dodecanoyl-ACP + Malonyl-acyl-carrierprotein- ⇌ Tetradecenoyl-ACP + 3 H2O + 3 NADP + CO2 + ACP | cytosol | - | - | -
rxn08088_c: 1-octadecanoyl-sn-glycerol 3-phosphate O-acyltransferase (n-C18:0) | 1-octadecanoyl-sn-glycerol 3-phosphate + 2 H+ + Octadecanoyl-ACP ⇌ 1,2-dioctadecanoyl-sn-glycerol 3-phosphate + ACP | cytosol | 2.3.1.51 | - | -
rxn08084_c: 1-tetradecanoyl-sn-glycerol 3-phosphate O-acyltransferase (n-C14:0) | 1-tetradecanoyl-sn-glycerol 3-phosphate + H+ + Myristoyl-ACP ⇌ 1,2-ditetradecanoyl-sn-glycerol 3-phosphate + ACP | cytosol | 2.3.1.51 | - | -
rxn31460_c: Butyryl [Acyl Carrier Protein] Malonyl [Acyl Carrier Protein] C Acyltransferase Decarboxylating | 18 H+ + 15 Butyryl-ACP + 4 Malonyl-acyl-carrierprotein- ⇌ 4 CO2 + 4 3-Oxohexanoyl-[acp] + 15 ACP | cytosol | - | - | -
rxn09430_c: fatty-acyl-ACP synthase (n-C16:1ACP), mitochondrial | 3 NADPH + O2 + 2 H+ + Myristoyl-ACP + Malonyl-acyl-carrierprotein- ⇌ Hexadecenoyl-ACP + 3 H2O + 3 NADP + CO2 + ACP | cytosol | - | - | -
rxn08295_c: diacylglycerol kinase (n-C14:0) | ATP + 1,2-Diacyl-sn-glycerol ditetradecanoyl ⇌ ADP + 1,2-ditetradecanoyl-sn-glycerol 3-phosphate | cytosol | 2.7.1.107 | - | -
rxn08200_c: CDP-Diacylglycerol pyrophostatase (n-C14:0) | CDP-1,2-ditetradecanoylglycerol + H2O ⇌ CMP + H+ + 1,2-ditetradecanoyl-sn-glycerol 3-phosphate | cytosol | 3.6.1.26 | - | -
rxn08224_c: cardiolipin hydrolase (periplasm, n-C18:0) | cardiolipin tetraoctadecanoyl + H2O ⇌ 1,2-dioctadecanoyl-sn-glycerol 3-phosphate + Phosphatidylglycerol dioctadecanoyl | cytosol | - | - | -
rxn08231_c: cardiolipin synthase (periplasmic, n-C18:0) | 2 Phosphatidylglycerol dioctadecanoyl ⇌ cardiolipin tetraoctadecanoyl + Glycerol | cytosol | - | - | -
lipid_rxn: Lipid composition | 0.005 Phosphatidylglycerophosphate ditetradecanoyl + 0.005 Phosphatidylglycerophosphate dihexadecanoyl + 0.005 Diglucosyl-1,2 dipalmitoylglycerol + 0.005 Diglucosyl-1,2 dimyristoylglycerol + 0.005 Monoglucosyl-1,2 dipalmitoylglycerol + 0.005 Monoglucosyl-1,2 dimyristoylglycerol + 0.005 Phosphatidylglycerol dioctadecanoyl → Lipid | cytosol | - | - | -
rxn15882_c: ATP:N-acetyl-D-glucosamine 1-phosphotransferase | N-Acetyl-beta-D-glucosamine + ATP ⇌ 2-acetamido-2-deoxy-1-O-phosphonato-alpha-D-glucopyranose + ADP + H+ | cytosol | 2.7.1.162 | cgrn:4412665_01849 or sgn:SGRA_0649 | -
rxn35518_c: Aconitate Hydratase, Glyoxysome | Citrate ⇌ Isocitrate | cytosol | 4.2.1.3 | smut:SMUGS5_02955 | -
rxn14132_c: [enzyme]-S-sulfanylcysteine:tRNA-uridine sulfurtransferase(ATP-hydrolysing) | tRNA uridine + C15812 + ATP ⇌ C15811 + tRNA containing s2U + PPi + AMP | cytosol | 2.8.1.4 | smc:SmuNN2025_1876 | -
rxn14208_c: tRNA uridine 5-carboxymethylaminomethyl modification | Glycine + 5-Formyltetrahydrofolate + AH2 + tRNA containing s2U ⇌ Tetrahydrofolate + A + tRNA containing cnm5s2U + H2O | cytosol | - | cpip:CJF12_00870 or tav:G4V39_07830 or dpb:BABL1_gene_342 or hmr:Hipma_0089 or smu:SMU_1235 or smut:SMUGS5_09635 or cbm:CBF_3838 or lsi:HN6_00104 or mgz:GCW_03610 or hpk:Hprae_2106 | -
rxn31432_c: Cyclohexa 1 5 Diene 1 Carbonyl Coa Acceptor Oxidoreductase Aromatizing Atp Forming | Benzoyl-CoA + 2 H2O + 2 ATP + AH2 ⇌ Cyclohexa-1,5-dienecarbonyl-CoA + 2 Phosphate + A | cytosol | - | gac:GACE_0797 | -
rxn16537_c: 15-cis-phytoene:acceptor oxidoreductase (neurosporene-forming) | 15-cis-Phytoene + 3 A ⇌ Neurosporene + 3 AH2 | cytosol | 1.3.99.28 | lvn:BWR22_09830 | -
rxn31452_c: Zeta Carotene Hydrogen Donor Oxygen Oxidoreductase | H2 + Neurosporene → zeta-Carotene | cytosol | - | lvn:BWR22_09830 | -
rxn38078_c: Dihydrolipoamide Dehydrogenase | Dihydrolipoamide + NAD ⇌ Lipoamide + NADH + H+ | cytosol | 1.8.1.4 | smj:SMULJ23_0108 or smu:SMU_1424 | -
rxn38276_c: PYRUVATEDECARB-RXN | Pyruvate + H+ + Lipoamide → S-Acetyldihydrolipoamide + CO2 | cytosol | 1.2.4.1 | smu:SMU_127 or smj:SMULJ23_0106 or ppd:Ppro_1027 or lmu:LBLM1_05095 | -
rxn30541_c: 3-Methyl-2-Oxobutanoate:Lipoamide Oxidoreductase(Decarboxylating And Acceptor-2-Methylpropanoylating) | H+ + 3-Methyl-2-oxobutanoate + Lipoamide → S-(2-Methylpropionyl)-dihydrolipoamide + CO2 | cytosol | 1.2.4.4 | stq:Spith_2022 | -
rxn31250_c: 2-oxoisovalerate dehydrogenase, putative / 3-methyl-2-oxobutanoate dehydrogenase, putative / branched-chain alpha-keto acid dehydrogenase E1 alpha subunit, putative | 2-Oxo-3-methylvalerate + H+ + Lipoamide ⇌ S-(2-Methylbutanoyl)-dihydrolipoamide + CO2 | cytosol | 1.2.4.4 | stq:Spith_2022 | -
rxn06031_c: 4-Methyl-2-Oxopentanoate:[Dihydrolipoyllysine-Residue (2-Methylpropanoyl)Transferase] Lipoyllysine 2-Oxidoreductase (Decarboxylating, Acceptor-2-Methylpropanoylating) | 4MOP + Lipoamide ⇌ S-(3-Methylbutanoyl)-dihydrolipoamide-E + CO2 | cytosol | 1.2.4.4 | stq:Spith_2022 | -
rxn06620_c: Dolichyl-Diphosphooligosaccharide:Protein-L-Asparagine Oligopolysaccharidotransferase | Protein asparagine + Oligosaccharide-PP-Dol ⇌ Glycoprotein with the oligosaccharide chain attached by N-glycosyl linkage to protein L-asparagine + Dolichyl diphosphate | cytosol | 2.4.1.119, 2.4.99.18 | nev:NTE_03038 or nga:Ngar_c06000 | -
rxn28381_c: Histidinol dehydrogenase | H2O + 2 NAD + L-Histidinol ⇌ 2 NADH + 3 H+ + L-Histidine | cytosol | 1.1.1.23 | smut:SMUGS5_05685 | -
rxn31840_c: Cellulose Synthase (Udp-Forming) | UDP-glucose ⇌ UDP + Cellulose | cytosol | 2.4.1.12 | bgy:BGLY_4536 or ade:Adeh_2031 | -
rxn15597_c: R06200 | 2 Cellulose + H2O ⇌ CELB | cytosol | 3.2.1.4, 3.2.1.91 | ceg:D0C16_18770 or kcr:Kcr_1605 | -
rxn26310_c: Pled | 2 GTP ⇌ cdiGMP + 2 PPi + 2 H+ | cytosol | 2.7.7.65 | mbu:Mbur_2108 or msz:MSSIH_1362 or mmet:MCMEM_0128 or pdc:CDIF630_00650 or mfz:AOB57_012800 or asoc:CB4_03438 or pbj:VN24_15505 or wsu:WS0344 or apai:APAC_0499 | -
rxn16219_c: CTP,CTP,ATP:tRNA cytidylyl,cytidylyl,adenylyltransferase | tRNA precursor + ATP + 2 CTP ⇌ tRNA with a 3' CCA end + 3 PPi | cytosol | 2.7.7.72 | smu:SMU_901 or bbev:BBEV_1179 or jpo:G7058_11125 | -
rxn16223_c: ATP:tRNA adenylyltransferase | tRNA with a 3' CC + ATP ⇌ PPi + H+ + tRNA with a 3' CCA end | cytosol | 2.7.7.72 | smu:SMU_901 or bbev:BBEV_1179 or jpo:G7058_11125 | -
rxn16220_c: CTP:tRNA cytidylyltransferase | CTP + tRNA precursor ⇌ tRNA with a 3' cytidine + PPi | cytosol | 2.7.7.72 | smu:SMU_901 or bbev:BBEV_1179 or jpo:G7058_11125 | -
rxn16221_c: CTP:tRNA cytidylyltransferase | CTP + tRNA with a 3' cytidine ⇌ tRNA with a 3' CC + PPi + H+ | cytosol | 2.7.7.72 | smu:SMU_901 or bbev:BBEV_1179 or jpo:G7058_11125 | -
rxn06869_c: Udp-Glucose:1,2-Diacyl-3-O-(Alpha-D-Glucopyranosyl)-Sn-Glycerol (1->2) Glucosyltransferase | 1,2-Diacyl-3-O-(alpha-D-glucopyranosyl)-sn-glycerol + UDP-glucose ⇌ Glcalpha1->2Glcalpha1->3acyl2Gro + UDP | cytosol | 2.4.1.208 | smu:SMU_1589c | -
rxn06522_c: Monocarboxylic acid amide amidohydrolase | Monocarboxylic acid amide + H2O ⇌ Carboxylic acid + NH3 | cytosol | 3.5.1.4 | smut:SMUGS5_05405 or lagg:B0E33_10030 or vei:Veis_0353 or fbt:D770_25305 | -
rxn03264_c: Atp:L-Selenomethione S-Adenosyltransferase | H2O + ATP + Selenomethionine ⇌ Se-Adenosylselenomethionine + Phosphate + PPi + H+ | cytosol | 2.5.1.6 | smu:SMU_1573 | -
rxn06429_c: NADH:(quinone-acceptor) oxidoreductase | Vitamin K + NADH + H+ ⇌ Reduced Vitamin K + NAD | cytosol | 1.6.5.2 | mii:BTJ40_11310 or smj:SMULJ23_1215 or smu:SMU_1420 | -
rxn15078_c: 6-Phospho-Beta-D-Glucosyl-(1->4)-D-Glucose 6-Phosphoglucohydrolase | cellobiose 6-phoshate + H2O ⇌ beta-D-Glucose + beta-D-Glucose 6-phosphate | cytosol | 3.2.1.86 | smut:SMUGS5_07210 or sof:NCTC11214_02786 or smut:SMUGS5_04350 or smu:SMU_1102 | -
rxn11663_c: 4-(phosphonooxy)threonine:NAD oxidoreductase | NAD + 4-(Phosphonooxy)-threonine → NADH + CO2 + 3-Amino-2-oxopropyl phosphate | cytosol | 1.1.1.262 | rhj:HZY79_12550 | -
rxn03372_c: ATP:adenylylsulfate 3'-phosphotransferase | ATP + Adenylylselenate ⇌ 3'-Phosphoadenylylselenate + ADP + H+ | cytosol | 2.7.1.25 | fer:FNB15_04195 or bvl:BF3285c1_0489 or gdj:Gdia_3126 or gur:Gura_3828 | -
rxn06485_c: tRNA-guanine:queuine tRNA-ribosyltransferase | Base Q + tRNA guanine ⇌ tRNA queuine + Guanine | cytosol | 2.4.2.29 | smu:SMU_300 or psf:PSE_3210 | -
rxn34191_c: Acylphosphatase | H2O + 1,3-Bisphospho-D-glycerate → Phosphate + H+ + 3-Phosphoglycerate | cytosol | 3.6.1.7 | smu:SMU_1725 | -
rxn32425_c: Cyanoglycoside glucohydrolase | Cyanoglycoside + H2O ⇌ Cyanohydrin + D-Glucose | cytosol | 3.2.1.21 | noa:BKM31_32915 | -
rxn15569_c: sucrose:1,6-alpha-D-glucan 6-alpha-D-glucosyltransferase | Sucrose ⇌ Dextran + D-Fructose | cytosol | 2.4.1.125, 2.4.1.5 | smua:SMUFR_0875 or smut:SMUGS5_04455 or smj:SMULJ23_1111 or srat:FY406_08205 | -
rxn33497_c: Fructokinase | ATP + D-Fructose ⇌ D-fructose-6-phosphate + ADP + H+ | cytosol | 2.7.1.1, 2.7.1.4 | smc:SmuNN2025_0297 | -
rxn03282_c: rxn03282 | 5beta-Cholestane-3alpha,7alpha,26-triol + NAD ⇌ 3alpha,7alpha-Dihydroxy-5beta-cholestan-26-al + NADH + H+ | cytosol | 1.1.1.1 | smu:SMU_1867c or aff:H3L97_04685 or bcz:BCE33L3221 | -
rxn31314_c: Starch Synthase | ADPglucose ⇌ ADP + Amylose | cytosol | 2.4.1.21 | smu:SMU_1536 or bage:BADSM9389_16620 | -
rxn31229_c: 1,4-alpha-glucan branching enzyme / starch branching enzyme class II (SBE2-1) | 2 Amylose ⇌ Starch | cytosol | 2.4.1.18 | smc:SmuNN2025_0566 | -
rxn34305_c: [matodextrin has been excluded, C unbalanced]beta-amylase (BMY1) / 1,4-alpha-D-glucan maltohydrolase | H2O + Starch ⇌ Maltose | cytosol | 3.2.1.2 | smj:SMULJ23_0536 | -
rxn31228_c: Alpha-Amylase, Amy3, Putative / 1,4-Alpha-D-Glucan Glucanohydrolase, Putative | Starch ⇌ Dextrin | cytosol | 3.2.1.1 | smj:SMULJ23_0536 | -
rxn34303_c: Isomaltase | 2 H2O + Dextrin ⇌ 2 ALPHA-D-GLUCOSE | cytosol | 3.2.1.10 | cbe:Cbei_0735 | -
rxn34775_c: Melibiose Galactohydrolase (Glc-A) | H2O + Melibiose ⇌ Galactose + ALPHA-D-GLUCOSE | cytosol | - | smut:SMUGS5_03905 | -
rxn15596_c: R06199 | H2O + Dextrin ⇌ ALPHA-D-GLUCOSE | cytosol | 3.2.1.10, 3.2.1.3 | cbe:Cbei_0735 | -
rxn33894_c: ADP Glucose Pyrophosphorylase | 50 ATP + 50 Glucose-1-phosphate ⇌ 50 ADP + 50 PPi + Starch | cytosol | 2.7.7.27 | - | -
rxn08521_c: Reduced-Riboflavin:Nad+ Oxidoreductase | NADH + 2 H+ + Riboflavin ⇌ Reduced riboflavin + NAD | cytosol | 1.5.1.30, 1.5.1.41 | law:LACWKB8_0277 | -
rxn08458_c: Fadh2:Nad+ Oxidoreductase | NADH + FAD + H+ ⇌ FADH2 + NAD | cytosol | 1.5.1.37 | law:LACWKB8_0277 | -
rxn03272_c: 4-Carboxy-4-hydroxy-2-oxoadipate hydro-lyase | 4-Carboxy-4-hydroxy-2-oxoadipate ⇌ 4-Carboxy-2-oxo-3-hexenedioate + H2O | cytosol | 4.2.1.80 | ebw:BWG_0239 | -
rxn31430_c: Atp R Mevalonate 5 Phosphotransferase | 9 ATP + 2 Mevalonic acid → 9 ADP + 11 H+ + 9 5-phosphomevalonate | cytosol | - | smc:SmuNN2025_0153 | -
rxn31394_c: Udp Glucose Nad 6 Oxidoreductase | H2O + NAD + UDP-glucose → UDPglucuronate + NADH + 4 H+ | cytosol | - | sst:SSUST3_0748 | -
rxn16439_c: L-lysine:[tRNA(Ile2)]-cytidine34 ligase (AMP-forming) | [tRNA(Ile2)]-cytidine34 + ATP + L-Lysine ⇌ [tRNA(Ile2)]-lysidine34 + H2O + PPi + AMP | cytosol | 6.3.4.19 | smj:SMULJ23_0011 | -
rxn02030_c: Acetaldehyde oxime hydro-lyase | Aldoxime ⇌ R-CN + H2O | cytosol | 4.99.1.5 | noh:G5V57_16060 | -
rxn31730_c: L-serine:tRNASec ligase (AMP-forming) | tRNA(Sec) + ATP + L-Serine ⇌ L-Seryl-tRNA(Sec) + 2 ADP + PPi + AMP | cytosol | 6.1.1.11 | smj:SMULJ23_0280 | -
rxn31706_c: R05511_c | cis-2-Chlorodienelactone + H2O → 2-Chloromaleylacetate + ADP | cytosol | 3.1.1.45 | dpg:DESPIGER_0862 | -
peptidoglycan_rxn: Peptidoglycan synthesis | Undecaprenyl-diphospho-N-acetylmuramoyl-(N-acetylglucosamine)-L-alanyl-gamma-D-glutamyl-L-lysyl-D-alanyl-D-alanine + Undecaprenyl-diphospho-N-acetylmuramoyl--N-acetylglucosamine-L-ala-D-glu-meso-2-6-diaminopimeloyl-D-ala-D-ala + 4 ATP + H2O → generic peptidoglycan (mass) + Bactoprenyl diphosphate + 0.5 D-Alanine + 4 ADP + 4 Phosphate | cytosol | - | - | -
rxn14121_c: UDP-N-acetylmuramoyl-L-alanyl-gamma-D-glutamyl-L-lysyl-D-alanyl-D-alanine carboxypeptidase | H2O + UDPMurAc(oyl-L-Ala-D-gamma-Glu-L-Lys-D-Ala-D-Ala) ⇌ UDP-N-acetylmuramoyl-L-alanyl-D-glutamyl-L-lysyl-D-alanine + D-Alanine | cytosol | - | - | -
rxn06744_c: Udp-N-Acetylmuramoyl-L-Alanyl-Gamma-D-Glutamyl-L-Lysyl-D-Alanyl-D-Alanine Carboxypeptidase | H2O + UDP-N-acetylmuramoyl-L-alanyl-D-glutamyl-L-lysyl-D-alanyl-D-alanine ⇌ UDP-N-acetylmuramoyl-L-alanyl-D-glutamyl-L-lysyl-D-alanine + D-Alanine | cytosol | 3.4.17.8 | - | -
GmPos_cellwall: Gram positive cell wall biosynthesis | 0.05 Teichoic acid + 1.5 generic peptidoglycan (mass) → Cell Wall polymer | cytosol | - | - | -
rxn31388_c: Urea Amidohydrolase | 2 Urea + 2 H2O → 2 CO2 + 3 NH3 | cytosol | - | - | -
rxn05263_c: Minor Teichoic Acid Synthesis (N=30) | 30 UDP-N-acetyl-D-galactosamine + 30 H2O + 30 UDP-glucose ⇌ tcam + 30 UDP + 60 H+ + 30 UMP | cytosol | - | - | -
rxn10197_c: TECA4S | H2O + 30 UDP-glucose + 30 UDP-N-acetyl-D-galactosamine ⇌ 30 UDP + 30 H+ + 30 UMP + tcam | cytosol | - | - | -
dna_rxn: DNA replication | dATP + 0.5 dCTP + TTP + 0.5 dGTP + 4 ATP + H2O → DNA replication + 4 ADP + 4 Phosphate + PPi | cytosol | - | - | -
rxn10737_c: CDP diacylglycerol inositon 3-phosphatidyltransferase | CDP-1,2-dihexadecanoylglycerol + L-Inositol ⇌ CMP + H+ + 1-Phosphatidyl-myo-inositol | cytosol | - | - | -
rxn10633_c: phospholipase C | H2O + 1-Phosphatidyl-myo-inositol ⇌ 1,2-Diacyl-sn-glycerol dihexadecanoyl + H+ + Inositol 1-phosphate | cytosol | - | - | -
rxn10280_c: palmitoyl-UDP-glucosyltransferase (monoglucosyl) | UDP-glucose + 1,2-Diacyl-sn-glycerol dihexadecanoyl ⇌ UDP + Monoglucosyl-1,2 dipalmitoylglycerol | cytosol | - | - | -
rxn10271_c: palmitoyl-UDP-glucosyltransferase (diglucosyl) | UDP-glucose + Monoglucosyl-1,2 dipalmitoylglycerol ⇌ UDP + Diglucosyl-1,2 dipalmitoylglycerol | cytosol | - | - | -
rna_rxn: RNA transcription | 0.5 CTP + 0.5 UTP + 2 ATP + 0.5 GTP + H2O → RNA transcription + 2 ADP + 2 Phosphate + PPi | cytosol | - | - | -
rxn10281_c: myristoyl-UDP-glucosyltransferase (monoglucosyl) | 1,2-Diacyl-sn-glycerol ditetradecanoyl + UDP-glucose ⇌ UDP + Monoglucosyl-1,2 dimyristoylglycerol | cytosol | - | - | -
rxn10272_c: myristoyl-UDP-glucosyltransferase (diglucosyl) | UDP-glucose + Monoglucosyl-1,2 dimyristoylglycerol ⇌ UDP + Diglucosyl-1,2 dimyristoylglycerol | cytosol | - | - | -
rxn05949_c: L-Amino-acid:oxygen oxidoreductase (deaminating) | H2O + O2 + L-Amino acid ⇌ NH3 + H2O2 + 2-Oxo acid | cytosol | 1.4.3.2 | - | -
rxn09109_c: Phosphatidylglycerol synthase (n-C14:0) | CDP-1,2-ditetradecanoylglycerol + Glycerol-3-phosphate ⇌ CMP + Phosphatidylglycerophosphate ditetradecanoyl | cytosol | 2.7.8.5 | - | -
rxn20819_c: RXN-10033 | NH3 + H+ + 5-Dehydroquinate → 4 H2O + ABEE | cytosol | - | - | -
rxn06477_c: rxn06477 | Cycloartenol ⇌ Zymosterol | cytosol | - | - | -
rxn03190_c: rxn03190 | Zymosterol + 2 CO2 → 6 NADPH + 6 O2 + 6 H+ | cytosol | 1.1.1.170, 1.1.1.270, 1.14.13.72 | - | -
rxn09111_c: Phosphatidylglycerol synthase (n-C16:0) | Glycerol-3-phosphate + CDP-1,2-dihexadecanoylglycerol ⇌ CMP + Phosphatidylglycerophosphate dihexadecanoyl | cytosol | 2.7.8.5 | - | -
teichoicacid_rxn: Teichoic acid biosynthesis | N-Acetyl-beta-D-mannosaminyl-1,4-N-acetyl-D- glucosaminyldiphosphoundecaprenol + CDPglycerol → CMP + Teichoic acid | cytosol | - | - | -
rxn18910_c: Sodium Pump | 3 Na+ [extracellular] + H2O [extracellular] + ATP [cytosol] + 2 K+ [extracellular] ⇌ 3 Na+ [cytosol] + ADP [cytosol] + Phosphate [cytosol] + H+ [cytosol] + 2 K+ [cytosol] | several | 3.6.3.9, 7.2.2.l | - | -
rxn11204_c: Aminotransferase | L-Tryptophan + 4-methylthio 2-oxobutyrate → L-Methionine + p-hydroxyphenylpyruvate | cytosol | - | - | -
rxn05017_c: acyl-CoA:malonyl-CoA C-acyltransferase (decarboxylating, oxoacyl- | Dihydromonacolin L → 11 NADPH + S-Adenosyl-L-methionine + Acetyl-CoA + 10 H+ + 8 Malonyl-CoA | cytosol | 2.3.1.161 | - | -
rxn04051_c: precorrin-6Y C5,15-methyltransferase (decarboxylating) | 2 S-Adenosyl-L-methionine + Cobalt-precorrin 6B ⇌ Cobalt-precorrin 8 + CO2 + 2 S-Adenosyl-homocysteine + H+ | cytosol | 2.1.1.132 | mfe:Mefer_0878 | -
rxn11548_c: S-Adenosyl-L-methionine:tRNA (guanine-N1-)-methyltransferase | tRNA guanine + S-Adenosyl-L-methionine ⇌ tRNA containing N1-methylguanine + S-Adenosyl-homocysteine + H+ | cytosol | - | smu:SMU_868 or psei:GCE65_10615 or mmh:Mmah_0654 | -
rxn07214_c: S-adenosyl-L-methionine:rRNA (guanine-N2-)-methyltransferase | rRNA + S-Adenosyl-L-methionine ⇌ rRNA containing N2-methylguanine + S-Adenosyl-homocysteine | cytosol | 2.1.1.171, 2.1.1.172, 2.1.1.173 | ahk:NCTC10172_00940 or saca:FFV09_07745 or mff:MFFC18_28560 or dsf:UWK_00711 or pagr:E2H98_16395 or smj:SMULJ23_1470 or xcp:XCR_2683 or smut:SMUGS5_04990 | -
rxn34705_c: Acetyl-Coa Carboxylase (Biotin-Dependent) | Carboxybiotin-carboxyl-carrier protein + Acetyl-CoA ⇌ Malonyl-CoA + Holo-[carboxylase] | cytosol | 6.4.1.2 | smj:SMULJ23_0404 or smut:SMUGS5_07855 | -
rxn34708_c: biotin carboxylase | ATP + H2CO3 + Holo-[carboxylase] ⇌ ADP + Phosphate + H+ + Carboxybiotin-carboxyl-carrier protein | cytosol | 6.3.4.14 | smu:SMU_1736 | -
rxn15875_c: acetyl-CoA:phosphinothricin N-acetyltransferase | L-2-Amino-4-(hydroxymethylphosphinyl)butanoate + Acetyl-CoA ⇌ N-Acetylphinothricin + CoA + H+ | cytosol | 2.3.1.183 | sxi:SXIM_43020 | -
rxn08773_c: L-alanyl-gamma-D-glutamyl-meso-diaminopimelate hydrolase | L-alanine-D-glutamate-meso-2,6-diaminoheptanedioate + H2O ⇌ meso-2,6-Diaminopimelate + L-alanine-D-glutamate | cytosol | - | - | -
rxn09358_c: UDP-N-acetylmuramate:L-alanyl-gamma-D-glutamyl-meso-diaminopimelate ligase | ATP + UDP-MurNAc + L-alanine-D-glutamate-meso-2,6-diaminoheptanedioate ⇌ ADP + Phosphate + H+ + UDP-N-acetylmuramoyl-L-alanyl-D-gamma-glutamyl-meso-2-6-diaminopimelate | cytosol | - | - | -
rxn40643_c | 3 Reduced-flavodoxins + 4 O2 + 2 L-Arginine + 4 H+ ⇌ 3 Oxidized-flavodoxins + 4 H2O + 2 Citrulline + 2 NO | cytosol | 1.14.14.47 | - | -
rxn40941_c | Histamine + ATP + L-Glutamate → ADP + Phosphate + H+ | cytosol | 6.3.2.18 | - | -
rxn41598_c | 40 H2O + 40 ATP + N2 + 12 Reduced-ferredoxins ⇌ 40 ADP + 40 Phosphate + 2 NH3 + 26 H+ + 3 H2 + 12 Oxidized-ferredoxins | cytosol | 1.18.6.2 | - | -